TBE6-bin-03_model_KBase_model (celawson87/reverseEcology): Glycine, serine and threonine metabolism
Organism: an organism or community that the file does not name
18 reactions and 20 genes.
The model file names no subsystems; reactions are grouped by the subsystem or pathway that their identifiers have in BiGG, VMH, KEGG or MetaCyc, so a group may be only a fragment of its pathway.

1. ATP:(R)-glycerate 3-phosphotransferase, EC 2.7.1.31
   ATP + Glycerate <=> ADP + H+ + 3-Phosphoglycerate  (cytosol_0)
   Genes: TBE6-bin-03.genome.CDS.2351

2. glycine oxygen oxidoreductase deaminating, EC 1.4.3.19, 1.4.3.2, 1.4.3.3
   H2O + O2 + Glycine => NH3 + H2O2 + Glyoxalate  (cytosol_0)
   Genes: TBE6-bin-03.genome.CDS.1515

3. L-Homoserine:NAD+ oxidoreductase, EC 1.1.1.3
   NAD + L-Homoserine <=> NADH + H+ + L-Aspartate4-semialdehyde  (cytosol_0)
   Genes: ((TBE6-bin-03.genome.CDS.1990)) or ((TBE6-bin-03.genome.CDS.1990))

4. L-Homoserine:NADP+ oxidoreductase, EC 1.1.1.3
   NADP + L-Homoserine <=> NADPH + H+ + L-Aspartate4-semialdehyde  (cytosol_0)
   Genes: ((TBE6-bin-03.genome.CDS.1990)) or ((TBE6-bin-03.genome.CDS.1990))

5. D-Glycerate:NADP+ 2-oxidoreductase, EC 1.1.1.79, 1.1.1.81
   NADP + Glycerate <=> NADPH + H+ + Hydroxypyruvate  (cytosol_0)
   Genes: ((TBE6-bin-03.genome.CDS.1384 or TBE6-bin-03.genome.CDS.2527)) or ((TBE6-bin-03.genome.CDS.2527 or TBE6-bin-03.genome.CDS.1384))

6. D Glycerate NAD 2 oxidoreductase, EC 1.1.1.26, 1.1.1.29, 1.1.1.81
   NAD + Glycerate <=> NADH + H+ + Hydroxypyruvate  (cytosol_0)
   Genes: ((TBE6-bin-03.genome.CDS.2527 or TBE6-bin-03.genome.CDS.1384)) or ((TBE6-bin-03.genome.CDS.1384 or TBE6-bin-03.genome.CDS.2527)) or ((TBE6-bin-03.genome.CDS.1384 or TBE6-bin-03.genome.CDS.2527))

7. ATP:L-homoserine O-phosphotransferase, EC 2.7.1.39
   ATP + L-Homoserine <=> ADP + H+ + O-Phospho-L-homoserine  (cytosol_0)
   Genes: TBE6-bin-03.genome.CDS.2028

8. O phospho L homoserine phosphate lyase adding waterL threonine forming, EC 4.2.3.1, 4.2.99.2
   H2O + O-Phospho-L-homoserine => Phosphate + L-Threonine  (cytosol_0)
   Genes: TBE6-bin-03.genome.CDS.1828

9. L threonine ammonia lyase 2 oxobutanoate forming, EC 4.3.1.19
   L-Threonine => NH3 + 2-Oxobutyrate  (cytosol_0)
   Genes: TBE6-bin-03.genome.CDS.2312

10. L-Arginine:glycine amidinotransferase, EC 2.1.4.1
   Glycine + L-Arginine <=> Ornithine + Glycocyamine  (cytosol_0)
   Genes: TBE6-bin-03.genome.CDS.1612

11. O phospho L serine phosphohydrolase, EC 3.1.3.3
   H2O + phosphoserine => Phosphate + L-Serine  (cytosol_0)
   Genes: TBE6-bin-03.genome.CDS.244 or TBE6-bin-03.genome.CDS.245 or TBE6-bin-03.genome.CDS.1358

12. 5,10-Methylenetetrahydrofolate:glycine hydroxymethyltransferase, EC 2.1.2.1
   H2O + Glycine + 5-10-Methylenetetrahydrofolate <=> L-Serine + Tetrahydrofolate  (cytosol_0)
   Genes: TBE6-bin-03.genome.CDS.1997

13. L serine hydro lyase adding 1 C indol 3 ylglycerol 3 phosphate L tryptophan and glyceraldehyde 3 phosphate forming, EC 4.2.1.20
   L-Serine + Indoleglycerol phosphate => H2O + L-Tryptophan + Glyceraldehyde3-phosphate  (cytosol_0)
   Genes: ((TBE6-bin-03.genome.CDS.2038)) or ((TBE6-bin-03.genome.CDS.1484 or TBE6-bin-03.genome.CDS.223))

14. S aminomethyldihydrolipoylprotein 6S tetrahydrofolate aminomethyltransferase ammonia forming, EC 2.1.2.10
   Tetrahydrofolate + S-Aminomethyldihydrolipoylprotein => NH3 + 5-10-Methylenetetrahydrofolate + Dihydrolipolprotein  (cytosol_0)
   Genes: TBE6-bin-03.genome.CDS.2374

15. dihydrolipoylprotein:NAD+ oxidoreductase, EC 1.8.1.4
   NAD + Dihydrolipolprotein <=> NADH + H+ + Lipoylprotein  (cytosol_0)
   Genes: ((TBE6-bin-03.genome.CDS.2374)) or ((TBE6-bin-03.genome.CDS.2374))

16. L-2,4-diaminobutanoate carboxy-lyase, EC 4.1.1.86
   H+ + L-2,4-Diaminobutyrate <=> CO2 + 1,3-Propanediamine  (cytosol_0)
   Genes: TBE6-bin-03.genome.CDS.2450

17. choline dehydrogenase, EC 1.1.1.1
   NAD + Choline <=> NADH + H+ + Betaine aldehyde  (cytosol_0)
   Genes: TBE6-bin-03.genome.CDS.2042

18. 3-Phosphoserine:2-oxoglutarate aminotransferase, EC 2.6.1.52
   2-Oxoglutarate + phosphoserine <=> L-Glutamate + 3-Phosphonooxypyruvate  (cytosol_0)
   Genes: TBE6-bin-03.genome.CDS.1933

Genes: TBE6-bin-03.genome.CDS.2374, TBE6-bin-03.genome.CDS.2351, TBE6-bin-03.genome.CDS.1997, TBE6-bin-03.genome.CDS.1515, TBE6-bin-03.genome.CDS.1990, TBE6-bin-03.genome.CDS.2312, TBE6-bin-03.genome.CDS.1384, TBE6-bin-03.genome.CDS.2527, TBE6-bin-03.genome.CDS.2028, TBE6-bin-03.genome.CDS.1612, TBE6-bin-03.genome.CDS.244, TBE6-bin-03.genome.CDS.245, TBE6-bin-03.genome.CDS.1358, TBE6-bin-03.genome.CDS.1828, TBE6-bin-03.genome.CDS.2450, TBE6-bin-03.genome.CDS.2042, TBE6-bin-03.genome.CDS.2038, TBE6-bin-03.genome.CDS.1484, TBE6-bin-03.genome.CDS.223, TBE6-bin-03.genome.CDS.1933